Folate transport and metabolism - Pseudomonas putida W619
KEGG pathway ppw04981
Organism: Pseudomonas putida W619 (Prokaryotes > Bacteria > other Gammaproteobacteria > Pseudomonas)
Derived from the reference map by orthology, which does not show that the pathway is active here.
Class: Organismal Systems > Digestive system

Genes
* PputW619_5029: 5-formyltetrahydrofolate cyclo-ligase [K01934; EC 6.3.3.2]
* PputW619_0333: Dihydrofolate reductase [K00287; EC 1.5.1.3]
* PputW619_4513: Glycine hydroxymethyltransferase [K00600; EC 2.1.2.1]
* PputW619_4885: Glycine hydroxymethyltransferase [K00600; EC 2.1.2.1]
* PputW619_0324: Thymidylate synthase [K00560; EC 2.1.1.45]
* PputW619_1888: methionine synthase [K00548; EC 2.1.1.13]
